A KEGG organism pathway
Organism: Salmonella enterica subsp. enterica serovar Pullorum (Prokaryotes > Bacteria > Enterobacteria > Salmonella)
Projected from a reference pathway through KEGG orthologs, so not all of it need apply to this organism.

Reactions:
- O-1-Alk-1-enyl-2-acyl-sn-glycero-3-phosphoethanolamine => 1-(1-Alkenyl)-sn-glycero-3-phosphoethanolamine. O-1-Alk-1-enyl-2-acyl-sn-glycero-3-phosphoethanolamine + H2O <=> 1-(1-Alkenyl)-sn-glycero-3-phosphoethanolamine + Carboxylate (R07379, EC 3.1.1.4). Catalysed by phospholipase A1/A2: I137_16645.
- 1-Radyl-2-acyl-sn-glycero-3-phosphocholine => 1-Organyl-2-lyso-sn-glycero-3-phosphocholine. 1-Radyl-2-acyl-sn-glycero-3-phosphocholine + H2O <=> 1-Organyl-2-lyso-sn-glycero-3-phosphocholine + Carboxylate (R07387, EC 3.1.1.4). Catalysed by phospholipase A1/A2: I137_16645.

The pathway described above: Ether lipid metabolism - Salmonella enterica subsp. enterica serovar Pullorum
KEGG pathway seep00565
Class: Metabolism > Lipid metabolism
